Fructose and mannose metabolism in Bacteroides ovatus CL03T12C18
Subsystem of AGORA2 Bacteroides ovatus CL03T12C18, a genome-scale metabolic model of Bacteroides ovatus CL03T12C18, version 2.01. It holds 27 reactions and 58 genes.

reaction | equation | compartment | EC | gene rule | PMID
Allulose 6-phosphate epimerase | Allulose 6-phosphate <-> D-Fructose 6-phosphate | cytosol | 5.1.3, 5.1.3.- | HMPREF1070_RS12865 | -
ADP:D-fructose-6-phosphate 1-phosphotransferase | ADP + D-Fructose 6-phosphate <-> AMP + D-Fructose 1,6-bisphosphate + H+ | cytosol | - | WP_004323848.1 or HMPREF1070_RS25645 or HMPREF1070_RS25840 or WP_004324491.1 | -
Mannose-6-Phosphate Isomerase | D-Mannose 6-phosphate <-> D-Fructose 6-phosphate | cytosol | 5.3.1.8 | (HMPREF1070_RS05130 or WP_032848898.1 or WP_004326179.1 or WP_004309166.1) or HMPREF1070_RS08875 | -
D-Fructose 1-Phosphate D-Glyceraldehyde-3-Phosphate-Lyase | D-Fructose 1-phosphate <-> Dihydroxyacetone phosphate + D-Glyceraldehyde | cytosol | 4.1.2.13 | HMPREF1070_RS03435 | -
L-fuculose 1-phosphate aldolase | L-Fuculose 1-phosphate <-> Dihydroxyacetone phosphate + (S)-lactaldehyde | cytosol | 4.1.2.17 | HMPREF1070_RS13525 | -
Rhamnulose-1-phosphate aldolase | L-Rhamnulose 1-phosphate <-> Dihydroxyacetone phosphate + (S)-lactaldehyde | cytosol | 4.1.2.19 | HMPREF1070_RS20500 or WP_004304990.1 | -
Triokinase | ATP + D-Glyceraldehyde -> ADP + Glyceraldehyde 3-phosphate + H+ | cytosol | 2.7.1.28 | HMPREF1070_RS25675 or HMPREF1070_RS24280 or HMPREF1070_RS03670 or WP_004323842.1 or HMPREF1070_RS0126935 | -
Fructose-2, 6-Bisphosphate 2-Phosphatase | beta-D-fructofuranose 2,6-bisphosphate(4-) + H2O -> D-Fructose 6-phosphate + phosphate | cytosol | 3.1.3.46 | HMPREF1070_RS02110 or HMPREF1070_RS02105 or WP_004327148.1 or HMPREF1070_RS04535 | -
L-fucose isomerase | L-fucose <-> L-fuculose | cytosol | 5.3.1.25 | (HMPREF1070_RS13520 or WP_004325680.1) or WP_004325174.1 | -
L-fuculokinase | ATP + L-fuculose -> ADP + L-Fuculose 1-phosphate + H+ | cytosol | 2.7.1.51 | HMPREF1070_RS13530 | -
Hexokinase (D-Mannose:ATP) | ATP + D-Mannose -> ADP + H+ + D-Mannose 6-phosphate | cytosol | 2.7.1.1, 2.7.1.7 | - | -
Phosphomannomutase | D-Mannose 1-phosphate <-> D-Mannose 6-phosphate | cytosol | 5.4.2.8 | HMPREF1070_RS19410 | -
mannose-1-phosphate guanylyltransferase | GTP + H+ + D-Mannose 1-phosphate -> GDP-alpha-D-mannose(2-) + Diphosphate | cytosol | 2.7.7.13 | (WP_004323796.1 or WP_004325717.1) or (WP_004325717.1 or WP_004323796.1) | -
GDP-D-Mannose Dehydratase | GDP-alpha-D-mannose(2-) -> GDP-4-dehydro-6-deoxy-alpha-D-mannose(2-) + H2O | cytosol | 4.2.1.47 | gmd or HMPREF1070_RS04230 | -
GDP-L-Fucose Synthase | GDP-4-dehydro-6-deoxy-alpha-D-mannose(2-) + H+ + NADPH -> GDP-L-fucose(2-) + NADP+ | cytosol | 1.1.1.271 | HMPREF1070_RS04235 | -
Mannose-1-Phosphate Guanylyltransferase (GDP) | GDP + H+ + D-Mannose 1-phosphate -> GDP-alpha-D-mannose(2-) + phosphate | cytosol | 2.7.7.22 | (HMPREF1070_RS13070 or HMPREF1070_RS25940) or (HMPREF1070_RS25940 or HMPREF1070_RS13070) | -
Alpha-galactosidase (EC 3.2.1.22) | H2O + mannotriose (beta-1,4) <-> D-Galactose + Melibiose | cytosol | 3.2.1.22 | HMPREF1070_RS25440 or HMPREF1070_RS22190 or WP_004307220.1 or HMPREF1070_RS22585 or HMPREF1070_RS14650 or Bovatus_RS17285 or HMPREF1070_RS23765 or WP_032849120.1 | -
D-mannitol dehydrogenase | D-Mannitol + NAD+ <-> D-Fructose + H+ + NADH | cytosol | 1.1.1.67, 1.1.1.11 | HMPREF1070_RS17045 | -
Hexokinase (D-Fructose:ATP) | ATP + D-Fructose -> ADP + D-Fructose 6-phosphate + H+ | cytosol | 2.7.1.1, 2.7.1.4 | - | -
D-psicose 3-epimerase | D-Psicose <-> D-Fructose | cytosol | - | - | -
xylose isomerase | D-glucose <-> D-Fructose | cytosol | 5.3.1.5 | (HMPREF1070_RS11260 or xylA) or (Bovatus_RS10660 or HMPREF1070_RS08800) | -
Mannuronate reductase | D-Mannonate + NAD+ <-> H+ + D-Mannuronic acid + NADH | cytosol | - | - | -
Mannuronate reductase | D-Mannonate + NADP+ <-> H+ + D-Mannuronic acid + NADPH | cytosol | - | - | -
L-rhamnose isomerase | L-Rhamnose <-> L-Rhamnulose | cytosol | 5.3.1.14 | (WP_004324622.1 or HMPREF1070_RS20510) or (HMPREF1070_RS20510 or WP_004324622.1) | -
rhamnulokinase | ATP + L-Rhamnulose -> ADP + H+ + L-Rhamnulose 1-phosphate | cytosol | 2.7.1.5 | rhaB or HMPREF1070_RS20515 | -
D-Sorbitol Dehydrogenase (D-Fructose Producing) | NAD+ + D-glucitol -> D-Fructose + H+ + NADH | cytosol | 1.1.1.14, 1.1.1.15 | HMPREF1070_RS17135 or WP_004325054.1 or HMPREF1070_RS21365 or WP_004324520.1 | -
salicylaldehyde:NAD+ oxidoreductase | H2O + NAD+ + Salicylaldehyde <-> 2 H+ + NADH + Salicylic acid, o-Hydroxybenzoic acid | cytosol | - | HMPREF1070_RS21140 or Bovatus_RS18350 | -